Cardiolipin Biosynthesis CL(14:0/15:1(9Z)/16:1(11Z)/27:1(11Z)) (SMP0008066, PW008924)

Organism: Saccharomyces cerevisiae
Category: Metabolic

Summary:
The biosynthesis of cardiolipin (CL) begins in the endoplasmic reticulum. Glycerone phosphate interacts with an NADPH resulting in the release of NADP and glycerol 3-phosphate. Glycerol 3-phosphate reacts with glycerol-3-phosphate O-acyltransferase resulting in the release of 1-acyl-sn-glycerol 3-phosphate (lysophosphatidic acid or LysoPA). The resulting compound reacts with an acyl-CoA via lysophosphatidate acyltransferase, resulting in the release of a phosphatidic acid (PA or 1,2-diacyl-sn-glycerol 3-phosphate). Phosphatidic acid is transported to the mitochondrial outer membrane. Once in, it gets transported into the mitochondrial inner membrane. The phosphatidic acid reacts with cytidine triphosphate through a phosphatidate cytidyltransferase resulting in the release of a CDP-diacylglycerol (CDP-DG). The resulting compound reacts with a glycerol 3-phosphate through a CDP-diacylglycerol-glycerol-3-phosphate 3-phosphatidyltransferase resulting in the release of cytidine monophosphate and phosphatidylglycerophosphate (PGP). PGP reacts with phosphatidylglycerophosphatase GEP4 resulting in the release of phosphatidylglycerol (PG). PG reacts with a CDP-DG through a cardiolipin synthase resulting in the release of CL and cytidine monophosphate. Cardiolipin remodelling begins with the removal of an acyl chain to form 1-monolysocardiolipin (1-MLCL) via the lipase Cld1p. This is followed by the enzyme Taz1p transferring an acyl chain from a phospholipid (e.g. phosphatidylcholine) to reform cardiolipin.

Reactions and transport:
1. Hydrogen Ion + Glycerone phosphate + NADPH => NADP + Glycerol 3-phosphate
2. (2E)-Hexadecenoyl-CoA + Glycerol 3-phosphate => Coenzyme A + 1-palmitoylglycerol 3-phosphate; catalyst: Glycerol-3-phosphate O-acyltransferase (GPT2, SCT1)
3. Palmityl-CoA + 1-palmitoylglycerol 3-phosphate => Coenzyme A + PA(14:0/15:1(9Z)); catalyst: oleoyl-CoA: lysophosphatidate acyltransferase (LOA1, ALE1, TGL4, SLC1, TGL5)
4. Transport: PA(14:0/15:1(9Z)) [Mitochondrial Outer Membrane] => PA(14:0/15:1(9Z)) [Inner Membrane]; transporter: Ups1/Mdm35p heterodimer (UPS1, MDM35)
5. Transport: PA(14:0/15:1(9Z)) [Endoplasmic Reticulum] => PA(14:0/15:1(9Z)) [Mitochondrial Outer Membrane]; transporter: ERMES COMPLEX (MMM1, MDM12, MDM10, MDM34)
6. Cytidine triphosphate + PA(14:0/15:1(9Z)) + Hydrogen Ion => CDP-DG(14:0/15:1(9Z)) + Pyrophosphate; catalyst: Phosphatidate cytidylyltransferase (CDS1, TAM41); EC 2.7.7.41
7. CDP-DG(14:0/15:1(9Z)) + Glycerol 3-phosphate => Cytidine monophosphate + PGP(16:0/16:0) + Hydrogen Ion; catalyst: CDP-diacylglycerol--glycerol-3-phosphate 3-phosphatidyltransferase (PGS1); EC 2.7.8.5
8. Water + PGP(16:0/16:0) => PG(16:0/16:0) + Phosphate; catalyst: Phosphatidylglycerophosphatase GEP4, mitochondrial (GEP4); EC 3.1.3.27
9. CDP-DG(16:1(11Z)/27:1(11Z)) + PG(16:0/16:0) => Cytidine monophosphate + CL(14:0/15:1(9Z)/16:1(11Z)/27:1(11Z)) + Hydrogen Ion; catalyst: Cardiolipin synthase (CMP-forming) (CRD1); EC 2.7.8.41
10. CL(14:0/15:1(9Z)/16:1(11Z)/27:1(11Z)) => CL(14:0/15:1(9Z)/16:1(11Z)/27:1(11Z)) (the change is not specified)
11. CL(14:0/15:1(9Z)/16:1(11Z)/27:1(11Z)) => 1-MLCL(0:0/16:0/16:0/16:0); catalyst: lipase Cldp1 (CENPK1137D_3078)
12. 1-MLCL(0:0/16:0/16:0/16:0) => 2-MLCL(16:0/16:0/16:0/0:0)
13. 2-MLCL(16:0/16:0/16:0/0:0) => 2-MLCL(16:0/16:0/16:0/0:0) (the change is not specified)
14. 2-MLCL(16:0/16:0/16:0/0:0) => CL(14:0/15:1(9Z)/16:1(11Z)/27:1(11Z)); catalyst: transacylase Taz1p (CENPK1137D_1833)

Proteins:
Glycerol-3-phosphate O-acyltransferase 2 (GPT2, P36148); Glycerol-3-phosphate O-acyltransferase 1 (SCT1, P32784); acyl-CoA:lyso-phospholipid acyltransferase (ALE1, Q08548); Probable 1-acyl-sn-glycerol-3-phosphate acyltransferase (SLC1, P33333); Lipase 4 (TGL4, P36165); Lysophosphatidic acid:oleoyl-CoA acyltransferase 1 (LOA1, Q06508); Lipase 5 (TGL5, Q12043); CDP-diacylglycerol--glycerol-3-phosphate 3-phosphatidyltransferase (PGS1, P25578); Phosphatidate cytidylyltransferase, mitochondrial (TAM41, P53230); Phosphatidylglycerophosphatase GEP4, mitochondrial (GEP4, P38812); Protein UPS1, mitochondrial (UPS1, Q05776); Mitochondrial distribution and morphology protein 34 (MDM34, P53083); Phosphatidate cytidylyltransferase (CDS1, P38221); Mitochondrial distribution and morphology protein 35 (MDM35, O60200); Maintenance of mitochondrial morphology protein 1 (MMM1, P41800); Mitochondrial distribution and morphology protein 10 (MDM10, P18409); Mitochondrial distribution and morphology protein 12 (MDM12, Q92328); Cardiolipin synthase (CMP-forming) (CRD1, Q07560); lipase Cldp1 (CENPK1137D_3078, N1P9W4); transacylase Taz1p (CENPK1137D_1833, N1NWI7)

Metabolites:
(2E)-Hexadecenoyl-CoA; 1-MLCL(0:0/16:0/16:0/16:0); 1-palmitoylglycerol 3-phosphate; 2-MLCL(16:0/16:0/16:0/0:0); CDP-DG(14:0/15:1(9Z)); CDP-DG(16:1(11Z)/27:1(11Z)); CL(14:0/15:1(9Z)/16:1(11Z)/27:1(11Z)); Coenzyme A; Cytidine monophosphate; Cytidine triphosphate; Glycerol 3-phosphate; Glycerone phosphate; Hydrogen Ion; NADP; NADPH; PA(14:0/15:1(9Z)); PG(16:0/16:0); PGP(16:0/16:0); Palmityl-CoA; Phosphate; Pyrophosphate; Water